COA METABOLISM in an organism or community that the file does not name
Subsystem of reduced_model_S20 (LewisLabUCSD/iCHO3K), a genome-scale metabolic model of an organism or community that the file does not name. It holds 19 reactions and 13 genes.

1. N-((R)-Pantothenoyl)-L-cysteine carboxy-lyase Pantothenate and CoA biosynthesis EC:4.1.1.30 (r0580)
   H+ + n-[(r)-pantothenoyl]-l-cysteinate <-> co2 + pantetheine  (cytosol)

2. ATP:pantetheine 4'-phosphotransferase (r0578)
   atp c10h12n5o13p3 + pantetheine -> H+ + adp c10h12n5o10p2 + pantetheine 4'-phosphate  (cytosol)
   Genes: Pank3 or Pank2 or Pank1 or Pank4

3. phosphatase (pan4p) (PAN4PP), EC 3.1.3.-
   h2o + pantetheine 4'-phosphate -> phosphate + pantetheine  (cytosol)

4. Hydrolase Class ( RXN R02973) (PNTEH), EC 3.5.1.92
   h2o + pantetheine -> (r)-pantothenate + cysteamine  (cytosol)
   Genes: Vnn1

5. pantothenate kinase (PNTK), EC 2.7.1.33
   atp c10h12n5o13p3 + (r)-pantothenate -> H+ + adp c10h12n5o10p2 + d-4'-phosphopantothenate  (cytosol)
   Genes: Pank3 or Pank2 or Pank1 or Pank4

6. (R)-4-Phosphopantothenate:L-cysteine ligase EC:6.3.2.5 (PPNCL2)
   l-cysteine + ctp c9h12n3o14p3 + d-4'-phosphopantothenate -> H+ + diphosphate + cmp c9h12n3o8p + n-((r)-4-phosphopantothenoyl)-l-cysteine  (cytosol)
   Genes: Ppcs

7. phosphopantothenoylcysteine decarboxylase (PPCDC), EC 4.1.1.36
   H+ + n-((r)-4-phosphopantothenoyl)-l-cysteine -> co2 + pantetheine 4'-phosphate  (cytosol)
   Genes: Ppcdc

8. Phosphopantetheine adenylyltransferase (EC 2.7.7.3) (PTPAT)
   atp c10h12n5o13p3 + H+ + pantetheine 4'-phosphate -> diphosphate + dephospho-coa  (cytosol)
   Genes: Coasy

9. dephospho-CoA kinase (DPCOAK), EC 2.7.1.24
   atp c10h12n5o13p3 + dephospho-coa -> H+ + CoA + adp c10h12n5o10p2  (cytosol)
   Genes: Coasy

10. phosphopantothenate-cysteine ligase (PPNCL3), EC 6.3.2, 6.3.2.5
   atp c10h12n5o13p3 + l-cysteine + d-4'-phosphopantothenate -> amp c10h12n5o7p + H+ + diphosphate + n-((r)-4-phosphopantothenoyl)-l-cysteine  (cytosol)
   Genes: Ppcs

11. ATP:pantothenate 4-phosphotransferase (r0679), EC 2.7.1.33
   atp c10h12n5o13p3 + n-[(r)-pantothenoyl]-l-cysteinate -> H+ + adp c10h12n5o10p2 + n-((r)-4-phosphopantothenoyl)-l-cysteine  (cytosol)
   Genes: Pank3 or Pank2 or Pank1 or Pank4

12. ATP:pantothenate 4-phosphotransferase (r0680), EC 2.7.1.33
   atp c10h12n5o13p3 + n-[(r)-pantothenoyl]-l-cysteinate -> H+ + adp c10h12n5o10p2 + n-((r)-4-phosphopantothenoyl)-l-cysteine  (mitochondrion)
   Genes: Pank3 or Pank2 or Pank1 or Pank4

13. N-[(R)-4-Phosphopantothenoyl]-L-cysteine carboxy-lyase Pantothenate and CoA biosynthesis EC:4.1.1.36 (r0614)
   H+ + n-((r)-4-phosphopantothenoyl)-l-cysteine <-> co2 + pantetheine 4'-phosphate  (mitochondrion)
   Genes: Ppcdc

14. ATP:pantetheine-4-phosphate adenylyltransferase Pantothenate and CoA biosynthesis EC:2.7.7.3 (r0590)
   H+ + atp c10h12n5o13p3 + pantetheine 4'-phosphate -> diphosphate + dephospho-coa  (mitochondrion)
   Genes: Coasy

15. ATP:dephospho-CoA 3-phosphotransferase Pantothenate and CoA biosynthesis EC:2.7.1.24 (r0033)
   atp c10h12n5o13p3 + dephospho-coa -> CoA + H+ + adp c10h12n5o10p2  (mitochondrion)
   Genes: Coasy

16. Lysosomal Acid Phosphorylase (CoA) (LAPCOAl)
   h2o + CoA -> phosphate + dephospho coenzyme a  (lysosome)
   Genes: Acp2 or Acp3 or Acp6 or Acp5

17. ATP:pantothenate 4-phosphotransferase Pantothenate and CoA biosynthesis EC:2.7.1.33 (r0579), EC 2.7.1.34
   atp c10h12n5o13p3 + pantetheine -> H+ + adp c10h12n5o10p2 + pantetheine 4'-phosphate  (mitochondrion)
   Genes: Pank3 or Pank2 or Pank1 or Pank4

18. phosphopantetheinyl transferase (r0368), EC 2.7.8.7
   CoA + apoprotein -> adenosine 3',5'-bismonophosphate + acyl carrier protein  (cytosol)
   Genes: Aasdhppt

19. [Acyl-carrier-protein] 4-pantetheine-phosphohydrolase Pantothenate and CoA biosynthesis EC:3.1.4.14 (r0366)
   h2o + acyl carrier protein -> apoprotein + pantetheine 4'-phosphate  (cytosol)

Genes: Aasdhppt, Pank3, Pank2, Pank1, Pank4, Coasy, Acp2, Acp3, Acp6, Acp5, Vnn1, Ppcdc, Ppcs